A KEGG organism pathway
Organism: Streptomyces prasinus (Prokaryotes > Bacteria > Actinomycetota > Streptomyces) (part 9 of 9)
Genes are placed on KEGG's reference pathway by orthology. The organism may not use every step.

[Other genes on the map]
- CP972_21850: DoxX family protein [K16937; EC 1.8.5.2]
- CP972_01755: acyl-CoA desaturase [K22769; EC 1.14.19.-]
- CP972_01760: ferredoxin reductase [K22770]
- CP972_09890: cytochrome c oxidase subunit 4 [K27109; EC 7.1.1.9]

Name of this pathway: Metabolic pathways - Streptomyces prasinus
KEGG pathway spra01100

[Modules complete in this genome]
- Valine/isoleucine biosynthesis, pyruvate => valine / 2-oxobutanoate => isoleucine (M00019)
- Serine biosynthesis, glycerate-3P => serine (M00020)
- GABA (gamma-Aminobutyrate) shunt (M00027)
- C10-C20 isoprenoid biosynthesis, bacteria (M00364)
- C10-C20 isoprenoid biosynthesis, archaea (M00365)
- Histidine biosynthesis, PRPP => histidine (M00026)
- Ornithine biosynthesis, glutamate => ornithine (M00028)
- Methionine degradation (M00035)
- De novo purine biosynthesis, PRPP + glutamine => IMP (M00048)
- Ectoine biosynthesis, aspartate => ectoine (M00033)
- beta-Oxidation, acyl-CoA synthesis (M00086)
- Cysteine biosynthesis, homocysteine + serine => cysteine (M00338)
- NADH:quinone oxidoreductase, prokaryotes (M00144)
- Succinate dehydrogenase, prokaryotes (M00149)
- Citrate cycle, first carbon oxidation, oxaloacetate => 2-oxoglutarate (M00010)
- Citrate cycle, second carbon oxidation, 2-oxoglutarate => oxaloacetate (M00011)
- Glycolysis, core module involving three-carbon compounds (M00002)
- Gluconeogenesis, oxaloacetate => fructose-6P (M00003)
- Pentose phosphate pathway (Pentose phosphate cycle) (M00004)
- PRPP biosynthesis, ribose-5P => PRPP (M00005)
- Pentose phosphate pathway, oxidative phase, glucose-6P => ribulose-5P (M00006)
- Glycolysis (Embden-Meyerhof pathway), glucose => pyruvate (M00001)
- NAD biosynthesis, aspartate => quinolinate => NAD (M00115)
- Pentose phosphate pathway, non-oxidative phase, fructose-6P => ribose-5P (M00007)
- Citrate cycle (TCA cycle, Krebs cycle) (M00009)
- Proline biosynthesis, glutamate => proline (M00015)
- Lysine biosynthesis, succinyl-DAP pathway, aspartate => lysine (M00016)
- Threonine biosynthesis, aspartate => homoserine => threonine (M00018)
- Coenzyme A biosynthesis, pantothenate => CoA (M00120)
- Heme biosynthesis, plants and bacteria, glutamate => heme (M00121)
- Cobalamin biosynthesis, cobyrinate a,c-diamide => cobalamin (M00122)
- Biotin biosynthesis, pimeloyl-ACP/CoA => biotin (M00123)
- C5 isoprenoid biosynthesis, non-mevalonate pathway (M00096)
- Lycopene biosynthesis, geranylgeranyl-PP => lycopene (M00097)
- Assimilatory sulfate reduction, sulfate => H2S (M00176)
- Purine degradation, xanthine => urea (M00546)
- Cytochrome bc1 complex respiratory unit (M00151)
- Cytochrome c oxidase, prokaryotes (M00155)
- UDP-Glc biosynthesis, Glc => UDP-Glc (M00549)
- Glycine cleavage system (M00621)
- Galactose degradation, Leloir pathway, galactose => alpha-D-glucose-1P (M00632)
- UDP-Gal biosynthesis, Gal => UDP-Gal (M00554)
- Dissimilatory nitrate reduction, nitrate => ammonia (M00530)
- Isoleucine biosynthesis, threonine => 2-oxobutanoate => isoleucine (M00570)
- F-type ATPase, prokaryotes and chloroplasts (M00157)
- Phosphate acetyltransferase-acetate kinase pathway, acetyl-CoA => acetate (M00579)
- Leucine biosynthesis, 2-oxoisovalerate => 2-oxoisocaproate (M00432)
- CAM (Crassulacean acid metabolism), dark (M00168)
- Pyruvate oxidation, pyruvate => acetyl-CoA (M00307)
- beta-Oxidation (M00087)
- Phosphatidylethanolamine (PE) biosynthesis, PA => PS => PE (M00093)
- Arginine biosynthesis, ornithine => arginine (M00844)
- Siroheme biosynthesis, glutamyl-tRNA => siroheme (M00846)
- dTDP-L-Rha biosynthesis, Glc-1P => dTDP-L-Rha (M00793)
- Lipoic acid biosynthesis, plants and bacteria, octanoyl-ACP => dihydrolipoyl-E2/H (M00881)
- Proline degradation, proline => glutamate (M00970)
- Proline metabolism (M00972)
- Heme biosynthesis, bacteria, glutamyl-tRNA => coproporphyrin III => heme (M00926)
- UDP-GlcNAc biosynthesis, prokaryotes, Fru-6P => UDP-GlcNAc (M00909)
- Adenine ribonucleotide degradation, AMP => Urate (M00958)
- Pyridoxal phosphate biosynthesis, R5P + glyceraldehyde-3P + glutamine => pyridoxal-P (M00916)
- Menaquinone biosynthesis, futalosine pathway (M00930)
- UDP-MurNAc biosynthesis, Fru-6P => UDP-MurNAc (M00995)
- Ornithine-ammonia cycle (M00978)
- GDP-Man biosynthesis, Fru-6P => GDP-Man (M01000)

[Related pathways]
- Glycolysis / Gluconeogenesis; Citrate cycle (TCA cycle); Pentose phosphate pathway; Pentose and glucuronate interconversions; Fructose and mannose metabolism; Galactose metabolism; Ascorbate and aldarate metabolism; Fatty acid biosynthesis; Fatty acid degradation; Mycolic acid biosynthesis; Ubiquinone and other terpenoid-quinone biosynthesis; Oxidative phosphorylation; Arginine biosynthesis; Purine metabolism; Pyrimidine metabolism; Alanine, aspartate and glutamate metabolism; Glycine, serine and threonine metabolism; Monobactam biosynthesis; Cysteine and methionine metabolism; Valine, leucine and isoleucine degradation; Valine, leucine and isoleucine biosynthesis; Lysine biosynthesis; Lysine degradation; Penicillin and cephalosporin biosynthesis; Arginine and proline metabolism; Carbapenem biosynthesis; Histidine metabolism; Tyrosine metabolism; Phenylalanine metabolism; Chlorocyclohexane and chlorobenzene degradation; Benzoate degradation; Tryptophan metabolism; Phenylalanine, tyrosine and tryptophan biosynthesis; Novobiocin biosynthesis; Phenazine biosynthesis; beta-Alanine metabolism; Taurine and hypotaurine metabolism; Selenocompound metabolism; Cyanoamino acid metabolism; D-Amino acid metabolism; Glutathione metabolism; Starch and sucrose metabolism; Other glycan degradation; Other types of O-glycan biosynthesis; Mannose type O-glycan biosynthesis; Amino sugar and nucleotide sugar metabolism; Streptomycin biosynthesis; Polyketide sugar unit biosynthesis; Acarbose and validamycin biosynthesis; O-Antigen nucleotide sugar biosynthesis; O-Antigen repeat unit biosynthesis; Exopolysaccharide biosynthesis; Peptidoglycan biosynthesis; Teichoic acid biosynthesis; Glycerolipid metabolism; Inositol phosphate metabolism; Glycerophospholipid metabolism; Arabinogalactan biosynthesis - Mycobacterium; alpha-Linolenic acid metabolism; Sphingolipid metabolism; Pyruvate metabolism; Dioxin degradation; Xylene degradation; Toluene degradation; Polycyclic aromatic hydrocarbon degradation; Chloroalkane and chloroalkene degradation; Naphthalene degradation; Aminobenzoate degradation; Glyoxylate and dicarboxylate metabolism; Propanoate metabolism; Styrene degradation; Butanoate metabolism; C5-Branched dibasic acid metabolism; One carbon pool by folate; Methane metabolism; Carbon fixation by Calvin cycle; Other carbon fixation pathways; Thiamine metabolism; Riboflavin metabolism; Vitamin B6 metabolism; Nicotinate and nicotinamide metabolism; Pantothenate and CoA biosynthesis; Biotin metabolism; Lipoic acid metabolism; Folate biosynthesis; Porphyrin metabolism; Terpenoid backbone biosynthesis; Carotenoid biosynthesis; Pinene, camphor and geraniol degradation; Sesquiterpenoid and triterpenoid biosynthesis; Nitrogen metabolism; Sulfur metabolism; Caprolactam degradation; Degradation of flavonoids; Steroid degradation; Biosynthesis of various antibiotics; Biosynthesis of various plant secondary metabolites; Biosynthesis of unsaturated fatty acids; Biosynthesis of enediyne antibiotics
